Cardiolipin Biosynthesis CL(18:2(9Z,12Z)/22:6(4Z,7Z,10Z,13Z,16Z,19Z)/20:5(5Z,8Z,11Z,14Z,17Z)/20:3(11Z,14Z,17Z)) (SMP0659353)

Organism: Rattus norvegicus
Category: Metabolite Pathway / Metabolic

Description:
Cardiolipin (CL) is an important component of the inner mitochondrial membrane where it constitutes about 20% of the total lipid composition. It is essential for the optimal function of numerous enzymes that are involved in mitochondrial energy metabolism (Wikipedia). Cardiolipin biosynthesis occurs mainly in the mitochondria, but there also exists an alternative synthesis route for CDP-diacylglycerol that takes place in the endoplasmic reticulum. This second route may supplement this pathway. All membrane-localized enzymes are coloured dark green in the image. First, dihydroxyacetone phosphate (or glycerone phosphate) from glycolysis is used by the cytosolic enzyme glycerol-3-phosphate dehydrogenase [NAD(+)] to synthesize sn-glycerol 3-phosphate. Second, the mitochondrial outer membrane enzyme glycerol-3-phosphate acyltransferase esterifies an acyl-group to the sn-1 position of sn-glycerol 3-phosphate to form 1-acyl-sn-glycerol 3-phosphate (lysophosphatidic acid or LPA). Third, the enzyme 1-acyl-sn-glycerol-3-phosphate acyltransferase converts LPA into phosphatidic acid (PA or 1,2-diacyl-sn-glycerol 3-phosphate) by esterifying an acyl-group to the sn-2 position of the glycerol backbone. PA is then transferred to the inner mitochondrial membrane to continue cardiolipin synthesis. Fourth, magnesium-dependent phosphatidate cytidylyltransferase catalyzes the conversion of PA into CDP-diacylglycerol. Fifth, CDP-diacylglycerol--glycerol-3-phosphate 3-phosphatidyltransferase synthesizes phosphatidylglycerophosphate (PGP). Sixth, phosphatidylglycerophosphatase and protein-tyrosine phosphatase dephosphorylates PGP to form phosphatidylglycerol (PG). Last, cardiolipin synthase catalyzes the synthesis of cardiolipin by transferring a phosphatidyl group from a second CDP-diacylglycerol to PG. It requires a divalent metal cation cofactor.

References:
PMID 15057822, PMID 22673903, PMID 15489334, PMID 15632090